Propanoate metabolism in Shewanella oneidensis
Subsystem of Shewanella_oneidensis_MR-1_SEED_model (cdanielmachado/carveme_paper), a genome-scale metabolic model of Shewanella oneidensis. It holds 13 reactions and 11 genes.
The model file names no subsystems; reactions are grouped by the subsystem or pathway that their identifiers have in BiGG, VMH, KEGG or MetaCyc, so a group may be only a fragment of its pathway.

reaction | equation | compartment | EC | gene rule | PMID
2S 3R 3 hydroxybutane 1 2 3 tricarboxylate pyruvate lyase succinate forming | Methylisocitrate ⇌ Pyruvate + Succinate | cytosol_0 | 4.1.3.30 | SO0345 | -
Malonyl CoA pyruvate carboxytransferase | Pyruvate + Malonyl-CoA ⇌ Acetyl-CoA + Oxaloacetate | cytosol_0 | 2.1.3.1 | SO1301 | -
(S)-2-Methyl-3-oxopropanoyl-CoA:pyruvate carboxyltransferase | Pyruvate + D-methylmalonyl-CoA ⇌ Oxaloacetate + Propionyl-CoA | cytosol_0 | 2.1.3.1 | SO1301 | -
propanoyl CoA oxaloacetate C propanoyltransferase thioester hydrolysing 1 carboxyethyl forming | H2O + Oxaloacetate + Propionyl-CoA → CoA + H+ + 2-Methylcitrate | cytosol_0 | 2.3.3.5, 4.1.3.31 | SO0344 or SO1483 | -
2-Hydroxybutane-1,2,3-tricarboxylate hydro-lyase | 2-Methylcitrate ⇌ H2O + cis-2-Methylaconitate | cytosol_0 | 4.2.1.79 | SO0343 | -
(2S,3R)-3-Hydroxybutane-1,2,3-tricarboxylate hydro-lyase | Methylisocitrate ⇌ H2O + cis-2-Methylaconitate | cytosol_0 | 4.2.1.99 | SO0432 | -
propanoyl CoA formate C propanoyltransferase | CoA + 2-Oxobutyrate ⇌ Formate + Propionyl-CoA | cytosol_0 | 2.3.1.-, 2.3.1.54 | SO2912 | -
propanoyl CoA phosphate propanoyltransferase | Phosphate + Propionyl-CoA ⇌ CoA + Propionyl phosphate | cytosol_0 | 2.3.1.-, 2.3.1.222, 2.3.1.8 | SO2916 | -
ATP propanoate phosphotransferase | ATP + Propionate ⇌ ADP + Propionyl phosphate | cytosol_0 | 2.7.2.1, 2.7.2.15 | SO2915 | -
Propanoate:CoA ligase (ADP-forming) | ATP + CoA + Propionate ⇌ ADP + Phosphate + Propionyl-CoA | cytosol_0 | 6.2.1.13 | unknown gene and SO2743 | -
3 oxopropanoate NADP plus oxidoreductase CoA malonylating | NADP + CoA + 3-Oxopropanoate ⇌ NADPH + H+ + Malonyl-CoA | cytosol_0 | 1.2.1.-, 1.2.1.18, 1.2.1.75 | SO3070 | -
ATP propanoate adenylyltransferase | PPi + Propionyladenylate → ATP + Propionate | cytosol_0 | 6.2.1.1, 6.2.1.17 | SO2743 | -
Propionyladenylate CoA propionyltransferase | CoA + Propionyladenylate → AMP + H+ + Propionyl-CoA | cytosol_0 | 6.2.1.1, 6.2.1.17 | SO2743 | -

Genes: SO1301, SO0344, SO1483, SO0345, SO2912, SO3070, SO2916, SO2743, SO0343, SO2915, SO0432